Phenylpropanoid biosynthesis in Burkholderia mallei (strain NCTC 10247)
Subsystem of Path2Models BMID000000140227, a genome-scale metabolic model of Burkholderia mallei (strain NCTC 10247). It holds 4 reactions and 2 genes.
The model assigns no subsystems; reactions are grouped by the KEGG pathway of their KEGG reaction, so a group may be only a fragment of its pathway. Arrows are two-way because the pipeline did not curate directions.

reaction | equation | compartment | EC | gene rule | PMID
Donor:hydrogen-peroxide oxidoreductase | 4-hydroxycinnamyl alcohol <=> p-hydroxyphenyl lignin | intracellular | 1.11.1.21, 1.11.1.7 | BMA10247_2578 | -
Donor:hydrogen-peroxide oxidoreductase | coniferol <=> guaiacyl lignin | intracellular | 1.11.1.21, 1.11.1.7 | BMA10247_2578 | -
Donor:hydrogen-peroxide oxidoreductase | sinapyl alcohol <=> syringal lignin | intracellular | 1.11.1.21, 1.11.1.7 | BMA10247_2578 | -
Coniferyl aldehyde:NADP oxidoreductase | H2O + NADP(+) + coniferyl aldehyde <=> 2 H(+) + ferulate + NADPH | intracellular | 1.2.1.68 | MetaCyc_GH97_3393_MONOMER | -

Genes: BMA10247_2578, MetaCyc_GH97_3393_MONOMER